One subsystem of AGORA 1.03 Lactobacillus amylovorus GRL 1112, a genome-scale metabolic model of Lactobacillus amylovorus GRL 1112: 6 reactions and 10 genes.

reaction | equation | compartment | EC | gene rule | PMID
b-galactosidase | Water + Lactose -> D-Galactose + D-glucose | cytosol | 3.2.1.108, 3.2.1.23 | g.3001.peg.331 or g.3001.peg.791 or g.3001.peg.260 or g.3001.peg.791 | -
Galactokinase | ATP + D-Galactose -> ADP + (2R,3R,4S,5R,6R)-3,4,5-trihydroxy-6-(hydroxymethyl)oxan-2-yl phosphate + proton | cytosol | - | g.3001.peg.427 | -
Galactose-1-Phosphate Uridylyltransferase | (2R,3R,4S,5R,6R)-3,4,5-trihydroxy-6-(hydroxymethyl)oxan-2-yl phosphate + proton + UTP <-> Diphosphate + UDP-D-galactose(2-) | cytosol | 2.7.7.10, 2.7.7.64 | g.3001.peg.429 or g.3001.peg.1825 or g.3001.peg.1444 | -
UDPglucose 4-Epimerase | UDPglucose <-> UDP-D-galactose(2-) | cytosol | 5.1.3.2 | g.3001.peg.113 | -
UDPglucose-Hexose-1-Phosphate Uridylyltransferase | (2R,3R,4S,5R,6R)-3,4,5-trihydroxy-6-(hydroxymethyl)oxan-2-yl phosphate + UDPglucose <-> D-Glucose 1-phosphate + UDP-D-galactose(2-) | cytosol | 2.7.7.12 | - | -
UTP-Glucose-1-Phosphate Uridylyltransferase | D-Glucose 1-phosphate + proton + UTP <-> Diphosphate + UDPglucose | cytosol | - | g.3001.peg.1910 or g.3001.peg.258 | -

Subsystem: Galactose metabolism